One subsystem of test_functions (tlawrence3/Tasmanian-Devil), a genome-scale metabolic model of Saccharomyces cerevisiae S288C: 4 reactions and 12 genes.
The model file names no subsystems; reactions are grouped by the subsystem or pathway that their identifiers have in BiGG, VMH, KEGG or MetaCyc, so a group may be only a fragment of its pathway.

- Formate [cytosol] + Ubiquinone_6 [mitochondrion] -> CO2 [cytosol] + Ubiquinol_6 [mitochondrion]. Formate  dehydrogenase  cytosolicmitochondrial (EC 1.2.2.1), no gene assigned.
- Ubiquinone_6 -> Ubiquinol_6 in the mitochondrion. NADH dehydrogenase  cytosolicmitochondrial (EC 1.6.99.3), encoded by NDE1 or NDE2.
- Ubiquinone_6 <-> Ubiquinol_6 in the mitochondrion. Succinate dehydrogenase  ubiquinone 6   mitochondrial (EC 1.3.5.1), encoded by (SDH4 and SDH3 and SDH1 and SDH2) or (SDH3 and SDH1 and SDH2 and SHH4) or (SDH4 and SDH1 and SDH2 and SHH3) or (SDH4 and SDH9 and SDH3 and SDH2).
- Oxidized_thioredoxin -> Reduced_thioredoxin in the cytosol. Thioredoxin reductase (NADPH) (EC 1.6.4.5, 1.8.1.9), encoded by (TRR1 and TRR1) or TRX1 or (TRR1 and TRX2).

Genes: NDE1, NDE2, SDH4, SDH3, SDH1, SDH2, SHH4, SHH3, SDH9, TRR1, TRX1, TRX2

Subsystem: Oxidative Phosphorylation